One subsystem of Path2Models BMID000000140672, a genome-scale metabolic model of Truepera radiovictrix (strain DSM 17093 / CIP 108686 / LMG 22925 / RQ-24): 36 reactions and 37 genes.
The model assigns no subsystems; reactions are grouped by the KEGG pathway of their KEGG reaction, so a group may be only a fragment of its pathway. Arrows are two-way because the pipeline did not curate directions.

1. ATP:L-aspartate 4-phosphotransferase, EC 2.7.2.4
   ATP + L-aspartate(1-) ⇌ 4-phosphonato-L-aspartic acid(2-) + ADP  (intracellular)
   Genes: Trad_0977 or MetaCyc_GH4M_998_MONOMER
   KEGG R00480

2. L-Aspartate-4-semialdehyde:NADP+ oxidoreductase (phosphorylating), EC 1.2.1.11
   H(+) + 4-phosphonato-L-aspartic acid(2-) + NADPH ⇌ L-aspartate 4-semialdehyde + NADP(+) + phosphate  (intracellular)
   Genes: Trad_0289 or MetaCyc_GH4M_300_MONOMER
   KEGG R02291

3. L-Homoserine:NAD+ oxidoreductase, EC 1.1.1.3
   H(+) + NADH(2-) + L-aspartate 4-semialdehyde ⇌ L-homoserine zwitterion + NAD(+)  (intracellular)
   Genes: Trad_2552
   KEGG R01773

4. L-homoserine:NADP+ oxidoreductase, EC 1.1.1.3
   H(+) + L-aspartate 4-semialdehyde + NADPH ⇌ L-homoserine zwitterion + NADP(+)  (intracellular)
   Genes: Trad_2552 or MetaCyc_GH4M_2599_MONOMER
   KEGG R01775

5. Acetyl-CoA:L-homoserine O-acetyltransferase, EC 2.3.1.31
   CoA + O-acetyl-L-homoserine zwitterion ⇌ acetyl-CoA(4-) + L-homoserine zwitterion  (intracellular)
   Genes: Trad_2277 or MetaCyc_GH4M_2315_MONOMER
   KEGG R01776

6. acetyl-CoA:L-serine O-acetyltransferase, EC 2.3.1.30
   CoA + O-acetyl-L-serine zwitterion ⇌ acetyl-CoA(4-) + L-serine  (intracellular)
   Genes: Trad_1868
   KEGG R00586

7. L-Serine hydro-lyase, EC 4.3.1.17
   2-aminoacrylic acid + H2O ⇌ L-serine  (intracellular)
   Genes: Trad_2756 or Trad_2757
   KEGG R00590

8. Methylthioadenosine methylthioribohydrolase, EC 3.2.2.16, 3.2.2.9
   adenine + 5-S-methyl-5-thio-alpha-D-ribofuranose ⇌ 5'-S-methyl-5'-thioadenosine + H2O  (intracellular)
   Genes: Trad_2198
   KEGG R01401

9. S-adenosylmethioninamine:putrescine 3-aminopropyltransferase, EC 2.5.1.16
   H(+) + spermidine(3+) + 5'-S-methyl-5'-thioadenosine ⇌ putrescine + S-adenosylmethioninaminium  (intracellular)
   Genes: Trad_0403 or MetaCyc_GH4M_414_MONOMER
   KEGG R01920

10. S-adenosyl-L-methionine carboxy-lyase [(5-deoxy-5-adenosyl)(3-aminopropyl)methylsulfonium-forming], EC 4.1.1.50
   H(+) + S-adenosyl-L-methionine ⇌ CO(2) + S-adenosylmethioninaminium  (intracellular)
   Genes: Trad_0404 or Trad_1199 or MetaCyc_GH4M_415_MONOMER or MetaCyc_GH4M_1222_MONOMER
   KEGG R00178

11. S-adenosylmethioninamine:spermidine 3-aminopropyltransferase, EC 2.5.1.16, 2.5.1.22
   H(+) + 5'-S-methyl-5'-thioadenosine + spermine(4+) ⇌ spermidine(3+) + S-adenosylmethioninaminium  (intracellular)
   Genes: Trad_0403 or MetaCyc_GH4M_414_MONOMER
   KEGG R02869

12. L-cystathionine L-homocysteine-lyase (deaminating; pyruvate-forming), EC 4.4.1.8
   H2O + L-cystathionine dizwitterion ⇌ homocysteine zwitterion + NH4(+) + pyruvate  (intracellular)
   Genes: Trad_1866
   KEGG R01286

13. 5-Methyltetrahydrofolate:L-homocysteine S-methyltransferase, EC 2.1.1.13, 2.1.1.14
   L-methionine zwitterion + (6S)-5,6,7,8-tetrahydrofolate ⇌ homocysteine zwitterion + 5-methyltetrahydrofolate(2-)  (intracellular)
   Genes: Trad_2519 or MetaCyc_GH4M_2564_MONOMER
   KEGG R00946

14. S-(5-deoxy-D-ribos-5-yl)-L-homocysteine homocysteine-lyase [(4S)-4,5-dihydroxypentan-2,3-dione-forming], EC 4.4.1.21
   homocysteine zwitterion + (S)-4,5-dihydroxypentane-2,3-dione ⇌ S-(5-deoxy-D-ribos-5-yl)-L-homocysteine zwitterion  (intracellular)
   Genes: Trad_1591 or MetaCyc_GH4M_1615_MONOMER
   KEGG R01291

15. S-Adenosyl-L-homocysteine homocysteinylribohydrolase, EC 3.2.2.9
   adenine + S-(5-deoxy-D-ribos-5-yl)-L-homocysteine zwitterion ⇌ S-adenosyl-L-homocysteine + H2O  (intracellular)
   Genes: Trad_2198 or MetaCyc_GH4M_2233_MONOMER
   KEGG R00194

16. S-Adenosyl-L-methionine:L-homocysteine S-methyltransferase, EC 2.1.1.-, 2.1.1.10
   H(+) + S-adenosyl-L-homocysteine + L-methionine zwitterion ⇌ homocysteine zwitterion + S-adenosyl-L-methionine  (intracellular)
   Genes: Trad_2519
   KEGG R00650

17. ATP:L-methionine S-adenosyltransferase, EC 2.5.1.6
   H2O + ATP + L-methionine zwitterion ⇌ diphosphate(3-) + S-adenosyl-L-methionine + phosphate  (intracellular)
   Genes: Trad_0336 or MetaCyc_GH4M_347_MONOMER
   KEGG R00177

18. O4-succinyl-L-homoserine:hydrogen sulfide S-(3-amino-3-carboxypropyl)transferase, EC 2.5.1.-, 2.5.1.48, 4.2.99.9
   O-succinyl-L-homoserinate(1-) + hydrogen sulfide ⇌ homocysteine zwitterion + succinate(2-)  (intracellular)
   Genes: Trad_0086
   KEGG R01288

19. O-acetyl-L-homoserine acetate-lyase (L-homocysteine forming), EC 2.5.1.49
   H(+) + thioredoxin + trioxidosulfanidosulfate(1-) + O-acetyl-L-homoserine zwitterion ⇌ homocysteine zwitterion + thioredoxin disulfide + acetate + HSO(3)(-)  (intracellular)
   Genes: Trad_0086 or Trad_2279
   KEGG R02026

20. O3-acetyl-L-serine:hydrogen-sulfide 2-amino-2-carboxyethyltransferase, EC 2.5.1.47, 2.5.1.49, 2.5.1.65, 4.2.99.8
   acetate + L-cysteine zwitterion ⇌ O-acetyl-L-serine zwitterion + hydrogen sulfide  (intracellular)
   Genes: Trad_2797 or MetaCyc_GH4M_2316_MONOMER or MetaCyc_GH4M_2849_MONOMER
   KEGG R00897

21. O3-Acetyl-L-serine acetate-lyase (adding hydrogen sulfide), EC 2.5.1.47, 2.5.1.48
   H(+) + S-sulfo-L-cysteine + acetate ⇌ trioxidosulfanidosulfate(1-) + O-acetyl-L-serine zwitterion  (intracellular)
   Genes: MetaCyc_GH4M_2316_MONOMER or MetaCyc_GH4M_2849_MONOMER
   KEGG R03132

22. 3-Mercaptopyruvate:cyanide sulfurtransferase, EC 2.8.1.2
   pyruvate + trioxidosulfanidosulfate(1-) ⇌ 3-mercaptopyruvate + HSO(3)(-)  (intracellular)
   Genes: Trad_1090
   KEGG R03105

23. L-cysteine:2-oxoglutarate aminotransferase, EC 2.6.1.1
   2-oxoglutarate + L-cysteine zwitterion ⇌ 3-mercaptopyruvate + glutamate(1-)  (intracellular)
   Genes: Trad_2971
   KEGG R00896

24. L-Cysteine:2-oxoglutarate aminotransferase, EC 2.6.1.1, 2.6.1.3
   2-oxoglutarate + L-cysteine zwitterion ⇌ 3-mercaptopyruvate + L-glutamate  (intracellular)
   Genes: Trad_2971
   KEGG R00895

25. L-cysteate:2-oxoglutarate aminotransferase, EC 2.6.1.1
   2-oxoglutarate + L-cysteate(1-) ⇌ 3-sulfonatopyruvate(2-) + L-glutamate  (intracellular)
   Genes: Trad_2971 or MetaCyc_GH4M_3024_MONOMER
   KEGG R02433

26. 3-sulfino-L-alanine:2-oxoglutarate aminotransferase, EC 2.6.1.-, 2.6.1.1
   2-oxoglutarate + 3-sulfino-L-alanine ⇌ 3-sulfinyl-pyruvate + L-glutamate  (intracellular)
   Genes: Trad_2971
   KEGG R02619

27. L-Cysteine hydrogen-sulfide-lyase (deaminating; pyruvate-forming), EC 4.1.99.1, 4.4.1.1, 4.4.1.8
   H2O + L-cysteine zwitterion ⇌ H(+) + NH4(+) + pyruvate + hydrogen sulfide  (intracellular)
   Genes: Trad_1866
   KEGG R00782

28. O-acetyl-L-homoserine:hydrogen sulfide S-(3-amino-3-carboxypropyl)transferase, EC 2.5.1.49, 4.2.99.10, 4.2.99.8
   O-acetyl-L-homoserine zwitterion + hydrogen sulfide ⇌ homocysteine zwitterion + acetate  (intracellular)
   Genes: Trad_2279 or Trad_0086 or MetaCyc_GH4M_2317_MONOMER
   KEGG R01287

29. O-Acetyl-L-homoserine succinate-lyase (adding cysteine), EC 2.5.1.48, 2.5.1.49, 4.2.99.9
   H(+) + acetate + L-cystathionine dizwitterion ⇌ L-cysteine zwitterion + O-acetyl-L-homoserine zwitterion  (intracellular)
   Genes: Trad_0086
   KEGG R03217

30. O-Succinyl-L-homoserine succinate-lyase (adding cysteine), EC 2.5.1.48, 4.2.99.9
   H(+) + succinate(2-) + L-cystathionine dizwitterion ⇌ L-cysteine zwitterion + O-succinyl-L-homoserinate(1-)  (intracellular)
   Genes: Trad_0086
   KEGG R03260

31. O-Succinyl-L-homoserine succinate-lyase (deaminating; 2-oxobutanoate-forming), EC 2.5.1.48, 4.2.99.9
   H(+) + H2O + O-succinyl-L-homoserinate(1-) ⇌ 2 H(+) + NH4(+) + 2-oxobutanoate + succinate(2-)  (intracellular)
   Genes: Trad_0086
   KEGG R00999

32. L-methionine methanethiol-lyase (deaminating;2-oxobutanoate-forming), EC 4.4.1.11
   H2O + L-methionine zwitterion ⇌ NH4(+) + 2-oxobutanoate + methanethiol  (intracellular)
   Genes: Trad_2517 or MetaCyc_GH4M_2562_MONOMER
   KEGG R00654

33. L-Cystine L-Cysteine-lyase (deaminating), EC 4.4.1.1, 4.4.1.8
   H2O + L-cystine zwitterion ⇌ NH4(+) + pyruvate + 3-disulfanyl-L-alanine zwitterion  (intracellular)
   Genes: Trad_1866
   KEGG R02408

34. Trimethylaminoacetate:L-homosysteine S-methyltransferase, EC 2.1.1.5
   homocysteine zwitterion + betaine ⇌ N,N-dimethylglycine zwitterion + L-methionine zwitterion  (intracellular)
   Genes: Trad_2519
   KEGG R02821

35. 5-Methyltetrahydropteroyltri-L-glutamate:L-homocysteine S-methyltransferase, EC 2.1.1.14
   homocysteine zwitterion + 5-methyltetrahydropteroyltri-L-glutamate(4-) ⇌ tetrahydropteroyltri-L-glutamate(4-) + L-methionine zwitterion  (intracellular)
   Genes: Trad_2519
   KEGG R04405

36. 5-Methylthio-5-deoxy-D-ribose-1-phosphate ketol-isomerase, EC 5.3.1.23
   S-methyl-5-thio-alpha-D-ribose 1-phosphate(2-) ⇌ S-methyl-5-thio-D-ribulose 1-phosphate(2-)  (intracellular)
   KEGG R04420

Genes: Trad_0977, MetaCyc_GH4M_998_MONOMER, Trad_0289, MetaCyc_GH4M_300_MONOMER, Trad_2552, MetaCyc_GH4M_2599_MONOMER, Trad_2198, Trad_0403, MetaCyc_GH4M_414_MONOMER, Trad_0404, Trad_1199, MetaCyc_GH4M_415_MONOMER, MetaCyc_GH4M_1222_MONOMER, Trad_2519, MetaCyc_GH4M_2564_MONOMER, Trad_1866, Trad_0336, MetaCyc_GH4M_347_MONOMER, Trad_1591, MetaCyc_GH4M_1615_MONOMER, MetaCyc_GH4M_2233_MONOMER, Trad_0086, Trad_2517, MetaCyc_GH4M_2562_MONOMER, Trad_2797, MetaCyc_GH4M_2316_MONOMER, MetaCyc_GH4M_2849_MONOMER, Trad_1868, Trad_2756, Trad_2757, Trad_2971, MetaCyc_GH4M_3024_MONOMER, Trad_1090, Trad_2277, MetaCyc_GH4M_2315_MONOMER, Trad_2279, MetaCyc_GH4M_2317_MONOMER

Subsystem: Cysteine and methionine metabolism